oleate beta-oxidation (isomerase-dependent, yeast) in an organism or community that the file does not name
Subsystem of filtered-Reactions.tbl (DriesClose/Validation-PaRMMoSaHN), a genome-scale metabolic model of an organism or community that the file does not name. It holds 5 reactions and 1 gene.

1. acyl-CoA oxidase (octadecanoyl-CoA), peroxisomal (rxn09475_c0), EC 1.3.3.6
   H+ + O2 + strcoa → H2O2 + (2E)-Octadecenoyl-CoA  (cytosol)
   Genes: HFBJIN_02665

2. acyl-CoA oxidase (hexadecanoyl-CoA), peroxisomal (rxn09476_c0), EC 1.3.3.6
   O2 + Palmitoyl-CoA → H2O2 + (2E)-Hexadecenoyl-CoA  (cytosol)
   Genes: HFBJIN_02665

3. acyl-CoA oxidase (rxn09477_c0), EC 1.3.3.6
   O2 + Myristoyl-CoA → H2O2 + (2E)-Tetradecenoyl-CoA  (cytosol)
   Genes: HFBJIN_02665

4. acyl-CoA oxidase (dodecanoyl-CoA), peroxisomal (rxn09478_c0), EC 1.3.3.6
   O2 + Lauroyl-CoA → H2O2 + (2E)-Dodecenoyl-CoA  (cytosol)
   Genes: HFBJIN_02665

5. acyl-CoA oxidase (decanoyl-CoA), peroxisomal (rxn09479_c0), EC 1.3.3.6
   O2 + Decanoyl-CoA → H2O2 + (2E)-Decenoyl-CoA  (cytosol)
   Genes: HFBJIN_02665